One subsystem of 28137.14 (emmamglass/Bacterial_Pathogens_GENRE_Database), a genome-scale metabolic model of Prevotella veroralis: 3 reactions and 2 genes.
The model file names no subsystems; reactions are grouped by the subsystem or pathway that their identifiers have in BiGG, VMH, KEGG or MetaCyc, so a group may be only a fragment of its pathway.
The model names genes by KEGG entries, such as pfus:ADJ77_04125. These are probably homologs, not this organism's own genes.

reaction | equation | compartment | EC | gene rule | PMID
Biotin:CoA ligase (AMP-forming) | BIOT + ATP => Biotinyl-5-AMP + PPi | cytosol | 6.2.1.11, 6.3.4.10, 6.3.4.11 | pfus:ADJ77_04125 | -
Biotinyl-5'-AMP:apo-[carboxylase] ligase (AMP-forming) | Apo-[carboxylase] + Biotinyl-5-AMP <=> Holo-[carboxylase] + AMP + 2 H+ | cytosol | 6.3.4.10, 6.3.4.11, 6.3.4.15 | pfus:ADJ77_04125 | -
6-Carboxyhexanoyl-Coa:L-Alanine C-Carboxyhexanoyltransferase (Decarboxylating) | Pimeloyl-CoA + L-Alanine + H+ <=> 8-Amino-7-oxononanoate + CoA + CO2 | cytosol | 2.3.1.47 | pje:CRM71_04460 | -

Subsystem: Biotin metabolism